Cell wall biosynthesis in Bdellovibrio bacteriovorus W
Subsystem of AGORA2 Bdellovibrio bacteriovorus W, a genome-scale metabolic model of Bdellovibrio bacteriovorus W, version 2.01. It holds 20 reactions and 17 genes.

1. glucosamine-1-phosphate N-acetyltransferase (G1PACT), EC 2.3.1.157
   Acetyl-CoA + D-Glucosamine 1-phosphate => N-Acetyl-D-glucosamine 1-phosphate + Coenzyme A + proton  (cytosol)
   Genes: BDW_RS12490 and BDW_RS12490

2. glutamine synthetase (uaaAgld) (GLNSP1), EC 6.3.1.2
   ATP + Ammonium + Undecaprenyl-diphospho-N-acetylmuramoyl-(N-acetylglucosamine)-L-alanyl-D-glutamyl-L-lysyl-D-alanyl-D-alanine => ADP + proton + hydrogenphosphate + Undecaprenyl-diphospho-N-acetylmuramoyl-(N-acetylglucosamine)-L-alanyl-D-glutaminyl-L-lysyl-D-alanyl-D-alanine  (cytosol)
   Genes: BDW_RS00945

3. phosphoglucosamine mutase (PGAMT), EC 5.4.2.10
   D-Glucosamine 1-phosphate <=> D-Glucosamine 6-phosphate  (cytosol)
   Genes: BDW_RS00055 or BDW_RS06830

4. dTDP-4-amino-4,6-dideoxy-D-glucose transaminase (TDPAGTA), EC 2.6.1.59
   dTDP-4-dehydro-6-deoxy-alpha-D-glucose(2-) + L-glutamate => 2-Oxoglutarate + dTDP-4-amino-4,6-dideoxy-D-galactose  (cytosol)
   Genes: BDW_RS06715

5. DTDP-4-Dehydrorhamnose 3, 5-Epimerase (TDPDRE), EC 5.1.3.13
   dTDP-4-dehydro-6-deoxy-alpha-D-glucose(2-) => dTDP-4-dehydro-6-deoxy-L-mannose(2-)  (cytosol)

6. UDP-N-acetylenolpyruvoylglucosamine reductase (UAPGR), EC 1.1.1.158
   proton + Nicotinamide adenine dinucleotide phosphate - reduced + UDP-N-acetyl-3-O-(1-carboxyvinyl)-D-glucosamine => Nicotinamide adenine dinucleotide phosphate + UDP-N-acetylmuramate  (cytosol)
   Genes: BDW_RS11665

7. UDP-N-acetylmuramoyl-L-alanine synthetase (UAMAS), EC 6.3.2.8
   L-alanine + ATP + UDP-N-acetylmuramate => ADP + proton + hydrogenphosphate + UDP-N-acetylmuramoyl-L-alanine  (cytosol)
   Genes: BDW_RS11545

8. UDP-N-acetylmuramoyl-L-alanyl-D-glutamate synthetase (UAMAGS), EC 6.3.2.9
   ATP + D-Glutamate + UDP-N-acetylmuramoyl-L-alanine => ADP + proton + hydrogenphosphate + UDP-N-acetylmuramoyl-L-alanyl-D-glutamate  (cytosol)
   Genes: BDW_RS00220 or BDW_RS11565

9. UDP-N-acetylmuramoyl-L-alanyl-D-glutamyl-meso-2,6-diaminopimelate synthetase (UAAGDS), EC 6.3.2.13
   meso-2,6-Diaminoheptanedioate + ATP + UDP-N-acetylmuramoyl-L-alanyl-D-glutamate => ADP + proton + hydrogenphosphate + UDP-N-acetylmuramoyl-L-alanyl-D-gamma-glutamyl-meso-2,6-diaminopimelate  (cytosol)
   Genes: BDW_RS11590

10. UDP-N-acetylmuramoyl-L-alanyl-D-glutamyl-meso-2,6-diaminopimeloyl-D-alanyl-D-alanine synthetase (UGMDDS), EC 6.3.2.15
   D-Alanyl-D-alanine + ATP + UDP-N-acetylmuramoyl-L-alanyl-D-gamma-glutamyl-meso-2,6-diaminopimelate => ADP + proton + hydrogenphosphate + UDP-N-acetylmuramoyl-L-alanyl-D-glutamyl-meso-2,6-diaminopimeloyl-D-alanyl-D-alanine  (cytosol)

11. phospho-N-acetylmuramoyl-pentapeptide-transferase (meso-2,6-diaminopimelate) (PAPPT3), EC 2.7.8.13
   Undecaprenyl phosphate + UDP-N-acetylmuramoyl-L-alanyl-D-glutamyl-meso-2,6-diaminopimeloyl-D-alanyl-D-alanine => Undecaprenyl-diphospho-N-acetylmuramoyl-L-alanyl-D-glutamyl-meso-2,6-diaminopimeloyl-D-alanyl-D-alanine + UMP  (cytosol)
   Genes: BDW_RS11570

12. UDP-N-acetylglucosamine-N-acetylmuramyl-(pentapeptide)pyrophosphoryl-undecaprenol N-acetylglucosamine transferase (UAGPT3), EC 2.4.1.227
   UDP-N-acetyl-alpha-D-glucosamine(2-) + Undecaprenyl-diphospho-N-acetylmuramoyl-L-alanyl-D-glutamyl-meso-2,6-diaminopimeloyl-D-alanyl-D-alanine => proton + Undecaprenyl-diphospho-N-acetylmuramoyl-(N-acetylglucosamine)-L-ala-D-glu-meso-2,6-diaminopimeloyl-D-ala-D-ala + UDP  (cytosol)
   Genes: BDW_RS11550

13. glutamine synthetase (uaagmda) (GLNSP3), EC 6.3.1.2
   ATP + Ammonium + Undecaprenyl-diphospho-N-acetylmuramoyl-(N-acetylglucosamine)-L-ala-D-glu-meso-2,6-diaminopimeloyl-D-ala-D-ala => ADP + proton + hydrogenphosphate + Undecaprenyl-diphospho-N-acetylmuramoyl-(N-acetylglucosamine)-L-alanyl-D-glutaminyl-meso-2,6-diaminopimeloyl-D-alanyl-D-alanine  (cytosol)
   Genes: BDW_RS00945

14. Peptidoglycan subunit synthesis (PEPGLY)
   Peptidoglycan polymer (n-1 subunits) + proton + Undecaprenyl-diphospho-N-acetylmuramoyl-(N-acetylglucosamine)-L-ala-D-glu-meso-2,6-diaminopimeloyl-D-ala-D-ala => Peptidoglycan polymer (n subunits) + Carbon dioxide + Undecaprenyl diphosphate  (cytosol)
   Genes: BDW_RS13455 or BDW_RS14155 or BDW_RS01070

15. undecaprenyl-diphosphatase (UDCPDP), EC 3.6.1.27
   Water + Undecaprenyl diphosphate => proton + hydrogenphosphate + Undecaprenyl phosphate  (cytosol)
   Genes: BDW_RS09545

16. phospho-N-acetylmuramoyl-pentapeptide-transferase (gamma-glutamate) (PAPPT2), EC 2.7.8.13
   UDP-N-acetylmuramoyl-L-alanyl-gamma-D-glutamyl-L-lysyl-D-alanyl-D-alanine + Undecaprenyl phosphate => Undecaprenyl-diphospho-N-acetylmuramoyl-L-alanyl-gamma-D-glutamyl-L-lysyl-D-alanyl-D-alanine + UMP  (cytosol)
   Genes: BDW_RS11570

17. UDP-N-acetylglucosamine-N-acetylmuramyl-(pentapeptide)pyrophosphoryl-undecaprenol N-acetylglucosamine transferase (UAGPT2), EC 2.4.1.227
   Undecaprenyl-diphospho-N-acetylmuramoyl-L-alanyl-gamma-D-glutamyl-L-lysyl-D-alanyl-D-alanine + UDP-N-acetyl-alpha-D-glucosamine(2-) => proton + Undecaprenyl-diphospho-N-acetylmuramoyl-(N-acetylglucosamine)-L-alanyl-gamma-D-glutamyl-L-lysyl-D-alanyl-D-alanine + UDP  (cytosol)
   Genes: BDW_RS11550

18. glutamine synthetase (uaaGgla) (GLNSP2), EC 6.3.1.2
   ATP + Ammonium + Undecaprenyl-diphospho-N-acetylmuramoyl-(N-acetylglucosamine)-L-alanyl-gamma-D-glutamyl-L-lysyl-D-alanyl-D-alanine => ADP + proton + hydrogenphosphate + Undecaprenyl-diphospho-N-acetylmuramoyl-(N-acetylglucosamine)-L-alanyl-D-isoglutaminyl-L-lysyl-D-alanyl-D-alanine  (cytosol)
   Genes: BDW_RS00945

19. Undecaprenyl diphosphate synthase (UDCPDPS), EC 2.5.1.31
   Farnesyl diphosphate + 8 Isopentenyl diphosphate => 8 Diphosphate + Undecaprenyl diphosphate  (cytosol)
   Genes: BDW_RS13585

20. URFGTT, EC 2.1.1.-
   2-Octaprenyl-6-methoxy-1,4-benzoquinone + S-Adenosyl-L-methionine => 2-Octaprenyl-3-methyl-6-methoxy-1,4-benzoquinone + S-Adenosyl-L-homocysteine + proton  (cytosol)

Genes: BDW_RS12490, BDW_RS00945, BDW_RS11570, BDW_RS13455, BDW_RS14155, BDW_RS01070, BDW_RS00055, BDW_RS06830, BDW_RS06715, BDW_RS11590, BDW_RS11550, BDW_RS00220, BDW_RS11565, BDW_RS11545, BDW_RS11665, BDW_RS09545, BDW_RS13585